A KEGG organism pathway
Organism: Mucilaginibacter sp. KACC 22063 (Prokaryotes > Bacteria > Bacteroidota > Mucilaginibacter)
Genes are placed on KEGG's reference pathway by orthology. The organism may not use every step.
Only part of this genome's gene assignments is listed here.

## Reactions
Pyruvate => (S)-2-Acetolactate. (S)-2-Acetolactate + CO2 <=> 2 Pyruvate (R00226, EC 2.2.1.6). Catalysed by acetolactate synthase I/III small subunit: ilvN (PQ461_05585).
2-Oxobutanoate => (S)-2-Aceto-2-hydroxybutanoate. Pyruvate + 2-Oxobutanoate <=> (S)-2-Aceto-2-hydroxybutanoate + CO2 (R08648, EC 2.2.1.6). Catalysed by acetolactate synthase I/III small subunit: ilvN.
2-Oxoglutarate => Succinyl-CoA. 2-Oxoglutarate + CoA + NAD+ <=> Succinyl-CoA + CO2 + NADH + H+ (R08549, EC 1.2.1.105). Catalysed by dihydrolipoyl dehydrogenase: lpdA (PQ461_05815), lpdA (PQ461_08060).
2-Oxoadipate => Glutaryl-CoA. 2-Oxoadipate + CoA + NAD+ <=> Glutaryl-CoA + CO2 + NADH + H+ (R01933, EC 1.2.1.-). Catalysed by dihydrolipoyl dehydrogenase: lpdA.
Pyruvate => Acetyl-CoA. Pyruvate + CoA + NAD+ <=> Acetyl-CoA + CO2 + NADH + H+ (R00209, EC 1.2.1.104). Catalysed by dihydrolipoyl dehydrogenase: lpdA.
3-Methyl-2-oxobutanoic acid => 2-Methylpropanoyl-CoA. 3-Methyl-2-oxobutanoic acid + CoA + NAD+ <=> 2-Methylpropanoyl-CoA + CO2 + NADH + H+ (R01210, EC 1.2.1.25). Catalysed by dihydrolipoyl dehydrogenase: lpdA.
(S)-3-Methyl-2-oxopentanoic acid => (S)-2-Methylbutanoyl-CoA. (S)-3-Methyl-2-oxopentanoic acid + CoA + NAD+ <=> (S)-2-Methylbutanoyl-CoA + CO2 + NADH + H+ (R03171, EC 1.2.1.25). Catalysed by dihydrolipoyl dehydrogenase: lpdA.
4-Methyl-2-oxopentanoate => 3-Methylbutanoyl-CoA. 4-Methyl-2-oxopentanoate + CoA + NAD+ <=> 3-Methylbutanoyl-CoA + CO2 + NADH + H+ (R01651, EC 1.2.1.25). Catalysed by dihydrolipoyl dehydrogenase: lpdA.

Name of this pathway: 2-Oxocarboxylic acid metabolism - Mucilaginibacter sp. KACC 22063
KEGG pathway muci01210
Class: Pathway map
